Recon3D_consistent (saracardoso/Metabolic_Models): Tyrosine metabolism
Organism: Homo sapiens
87 reactions and 51 genes.
The model file names no subsystems; reactions are grouped by the subsystem or pathway that their identifiers have in BiGG, VMH, KEGG or MetaCyc, so a group may be only a fragment of its pathway.

1. Hydrogen peroxide synthesis (NADPH dependent), EC 1.6.3.1
   H+ + Nicotinamide adenine dinucleotide phosphate - reduced + O2 → Hydrogen peroxide + Nicotinamide adenine dinucleotide phosphate  (cytosol)
   Genes: DUOX1 or DUOX2 or DUOX1

2. Tyrosine:dopa oxidase, EC 1.14.18.1
   O2 + 2 L-Tyrosine → 2 3,4-Dihydroxy-L-phenylalanine  (cytosol)
   Genes: TYR

3. Catechol O-Methyltransferase
   3,4-Dihydroxy-L-phenylalanine + S-Adenosyl-L-methionine → 3-O-methyldopa + S-Adenosyl-L-homocysteine + H+  (cytosol)

4. Formation of Vanilpyruvic Acid from Vanilalanine
   3-O-methyldopa + 2-Oxoglutarate ⇌ L-Glutamate + Vanilpyruvic Acid  (cytosol)
   Genes: GPT or GPT2

5. Formation of Vanil-Lactate
   H+ + Nicotinamide adenine dinucleotide - reduced + Vanilpyruvic Acid ⇌ Nicotinamide adenine dinucleotide + Vanil-Lactate  (cytosol)

6. 3-Hydroxy-L-tyrosine carboxy-lyase, EC 4.1.1.28
   3,4-Dihydroxy-L-phenylalanine + H+ → CO2 + Dopamine  (cytosol)
   Genes: DDC

7. 4-(2-Aminoethyl)-1,2-benzenediol:oxygen oxidoreductase(deaminating)(flavin-containing), EC 1.4.3.4, 1.4.9.2, 1.4.3.21, 1.4.99.4
   Dopamine + H2O + O2 → 3,4-Dihydroxyphenylacetaldehyde + Hydrogen peroxide + Ammonium  (cytosol)
   Genes: MAOB or AOC3 or AOC1 or AOC2 or AOC2 or MAOA

8. 3, 4-Dihydroxyphenylethanol:NADP+ Reductase
   3,4-Dihydroxyphenylacetaldehyde + H+ + Nicotinamide adenine dinucleotide phosphate - reduced → 3,4-Dihydroxyphenylethanol + Nicotinamide adenine dinucleotide phosphate  (cytosol)
   Genes: AKR1A1

9. 34DHPLACOX LPAREN NADP RPAREN, EC 1.2.1.5
   3,4-Dihydroxyphenylacetaldehyde + H2O + Nicotinamide adenine dinucleotide phosphate ⇌ 3-4-Dihydroxyphenylacetate + 2 H+ + Nicotinamide adenine dinucleotide phosphate - reduced  (cytosol)
   Genes: ALDH3B2 or ALDH3B1 or ALDH3A1

10. 3,4-Dihydroxyphenylacetate:amet O-methyltransferase, EC 2.1.1.6
   3-4-Dihydroxyphenylacetate + S-Adenosyl-L-methionine → S-Adenosyl-L-homocysteine + H+ + Homovanillate  (cytosol)
   Genes: COMT or COMT

11. 3-Methoxy-4-hydroxyphenylacetaldehyde:NAD+ oxidoreductase, EC 1.2.1.5
   3-Methoxy-4-hydroxyphenylacetaldehyde + H2O + Nicotinamide adenine dinucleotide ⇌ 2 H+ + Homovanillate + Nicotinamide adenine dinucleotide - reduced  (cytosol)
   Genes: ALDH3A1 or ALDH3B1 or ALDH3B2 or ALDH1A3

12. RE2130
   Dopamine + Formaldehyde ⇌ 6,7-dihydroxy-1,2,3,4-tetrahydroisoquinoline + H2O  (cytosol)

13. RE1919
   Dopamine + Pyruvate ⇌ Salsolinol 1-carboxylate + H2O  (cytosol)

14. Aromatic-L-Amino-Acid Decarboxylase
   Salsolinol 1-carboxylate ⇌ 1,2-dehydrosalsolinol + CO2 + 2 H+  (cytosol)

15. Dopamine 3-O-Glucuronidation
   Dopamine + UDP-D-glucuronate → Dopamine-3-O-Glucuronide + H+ + UDP  (cytosol)
   Genes: (CHPF and CHSY1) or CHSY3 or CSGALNACT2 or CSGALNACT1

16. Dopamine Beta-Monooxygenase
   L-Ascorbate + Dopamine + H+ + O2 → Dehydroascorbate + H2O + Norepinephrine  (cytosol)
   Genes: MOXD1 or DBH

17. Norepinephrine Sulfotransferase
   Norepinephrine + 3'-Phosphoadenylyl sulfate → H+ + Sulfate derivative of norepinephrine + Adenosine 3',5'-bisphosphate  (cytosol)
   Genes: SULT1A3 or SULT1A3 or SULT1A3

18. S-Adenosyl-L-methionine:catechol O-methyltransferase, EC 2.1.1.6
   S-Adenosyl-L-methionine + Norepinephrine → S-Adenosyl-L-homocysteine + H+ + L-Normetanephrine  (cytosol)
   Genes: COMT or COMTD1 or COMT

19. Monoamine oxidase (L-Normetanephrine), EC 1.4.3.4
   H2O + L-Normetanephrine + O2 → 3-Methoxy-4-hydroxyphenylglycolaldehyde + Hydrogen peroxide + Ammonium  (cytosol)
   Genes: MAOA or MAOB

20. 3-Methoxy-4-hydroxyphenylglycolaldehyde:NAD+ oxidoreductase, EC 1.2.1.5
   3-Methoxy-4-hydroxyphenylglycolaldehyde + H2O + Nicotinamide adenine dinucleotide → 3-Methoxy-4-hydroxymandelate + 2 H+ + Nicotinamide adenine dinucleotide - reduced  (cytosol)
   Genes: ALDH3B2 or ALDH1A3 or ALDH3B1 or ALDH3A1

21. 3-Methoxy-4-hydroxyphenylglycolaldehyde:NADP+ oxidoreductase, EC 1.2.1.5
   3-Methoxy-4-hydroxyphenylglycolaldehyde + H2O + Nicotinamide adenine dinucleotide phosphate ⇌ 3-Methoxy-4-hydroxymandelate + 2 H+ + Nicotinamide adenine dinucleotide phosphate - reduced  (cytosol)
   Genes: ALDH3B2 or ALDH1A3 or ALDH3B1 or ALDH3A1

22. 4-[(1R)-2-Amino-1-hydroxyethyl]-1,2-benzenediol:oxygen oxidoreductase(deaminating)(flavin-containing), EC 1.4.3.4
   H2O + Norepinephrine + O2 → 3,4-Dihydroxymandelaldehyde + Hydrogen peroxide + Ammonium  (cytosol)
   Genes: MAOA or MAOB

23. 3,4-Dihydroxymandelaldehyde:NAD+ oxidoreductase, EC 1.2.1.5
   3,4-Dihydroxymandelaldehyde + H2O + Nicotinamide adenine dinucleotide → 3,4-Dihydroxymandelate + 2 H+ + Nicotinamide adenine dinucleotide - reduced  (cytosol)
   Genes: ALDH3B1 or ALDH3A1 or ALDH1A3

24. 3,4-Dihydroxymandelaldehyde:NADP+ oxidoreductase, EC 1.2.1.5
   3,4-Dihydroxymandelaldehyde + H2O + Nicotinamide adenine dinucleotide phosphate ⇌ 3,4-Dihydroxymandelate + 2 H+ + Nicotinamide adenine dinucleotide phosphate - reduced  (cytosol)
   Genes: ALDH3B1 or ALDH3B2

25. 3,4-Dihydroxyphenylethyleneglycol NAD+ oxidoreductase, EC 1.1.1.1
   3,4-Dihydroxymandelaldehyde + H+ + Nicotinamide adenine dinucleotide - reduced ⇌ 3,4-Dihydroxyphenylethyleneglycol + Nicotinamide adenine dinucleotide  (cytosol)
   Genes: ADH6 or ADH4 or (ADH1B and ADH1A) or ADH7 or (ADH1C and ADH1A) or ADH5 or ADHFE1 or (ADH1B and ADH1C)

26. Noradrenaline N-methyltransferase, EC 2.1.1.28
   S-Adenosyl-L-methionine + Norepinephrine → Adrenaline + S-Adenosyl-L-homocysteine + H+  (cytosol)
   Genes: PNMT

27. S-Adenosyl-L-methionine:catechol O-methyltransferase, EC 2.1.1.6
   Adrenaline + S-Adenosyl-L-methionine → S-Adenosyl-L-homocysteine + H+ + Metanephrine  (cytosol)
   Genes: COMTD1

28. 4-[(1R)-1-Hydroxy-2-(methylamino)ethyl]-1,2-benzenediol:oxygen oxidoreductase(deaminating)(flavin-containing), EC 1.4.3.4
   Adrenaline + H2O + O2 → 3,4-Dihydroxymandelaldehyde + Hydrogen peroxide + Methylamine  (cytosol)
   Genes: MAOA or MAOB

29. Methylamine:oxygen oxidoreductase (deaminating) (copper-containing), EC 1.4.3.21, 1.4.3.6
   H2O + Methylamine + O2 → Formaldehyde + Hydrogen peroxide + Ammonium  (cytosol)
   Genes: AOC3 or AOC1 or AOC2 or AOC2

30. Formaldehyde dehydrogenase, EC 1.1.1.284, 1.2.1.1
   Formaldehyde + Reduced glutathione + Nicotinamide adenine dinucleotide ⇌ S-Formylglutathione + H+ + Nicotinamide adenine dinucleotide - reduced  (cytosol)
   Genes: ADH5

31. Dopamine:amet O-methyltransferase, EC 2.1.1.6
   S-Adenosyl-L-methionine + Dopamine → 3-Methoxytyramine + S-Adenosyl-L-homocysteine + H+  (cytosol)
   Genes: COMT or COMT

32. 3-Methoxytyramine:oxygen oxidoreductase (deaminating), EC 1.4.3.4
   3-Methoxytyramine + H2O + O2 → 3-Methoxy-4-hydroxyphenylacetaldehyde + Hydrogen peroxide + Ammonium  (cytosol)
   Genes: MAOA or MAOB

33. RE1925
   3-Methoxytyramine + Acetaldehyde ⇌ N-methylsalsolinol + H2O  (cytosol)

34. Dopamine Sulfotransferase, EC 2.8.2.1
   Dopamine + 3'-Phosphoadenylyl sulfate → Dopamine 3-O-sulfate + H+ + Adenosine 3',5'-bisphosphate  (cytosol)
   Genes: SULT1A2 or SULT1A1 or SULT1A2 or SULT1A3 or SULT1A1 or SULT1A3 or SULT1A1 or SULT1A1 or SULT1A3 or SULT1A1

35. RE1918
   Acetaldehyde + Dopamine ⇌ (-)-Salsolinol + H2O  (cytosol)

36. Catechol O-Methyltransferase
   (-)-Salsolinol + S-Adenosyl-L-methionine → N-methylsalsolinol + S-Adenosyl-L-homocysteine + H+  (cytosol)

37. Dopamine 4-O-Sulfotransferase
   Dopamine + 3'-Phosphoadenylyl sulfate → Dopamine 4-O-Sulphate + H+ + Adenosine 3',5'-bisphosphate  (cytosol)
   Genes: SULT1A1 or SULT1A3 or SULT1A1 or SULT1A3 or SULT1A1 or SULT1A1 or SULT1A3 or SULT1A1

38. Dopamine 4-O-Glucuronidation
   Dopamine + UDP-D-glucuronate → Dopamine-4-O-Glucuronide + H+ + UDP  (cytosol)
   Genes: (CHPF and CHSY1) or CHSY3 or CSGALNACT2 or CSGALNACT1

39. Tyrosinase: Dopamine Oxidation
   2 Dopamine + O2 → 2 Dopamine o-quinone + 2 H2O  (cytosol)
   Genes: TYR

40. Glutathione Transferase
   Dopamine o-quinone + Reduced glutathione ⇌ 5-S-glutathionyl-dopamine  (cytosol)

41. Dopamine O-Quinone Cyclization
   Dopamine o-quinone → Leukoaminochrome + H+  (cytosol)

42. Leukoaminochrome Autoxidation
   Leukoaminochrome + O2 → 2,3-Dihydro-1H-Indole-5,6-Dione + Hydrogen peroxide  (cytosol)

43. Dt-Diaphorase: NADP Quinone Oxireductase
   2,3-Dihydro-1H-Indole-5,6-Dione + H+ + Nicotinamide adenine dinucleotide phosphate - reduced → Leukoaminochrome + Nicotinamide adenine dinucleotide phosphate  (cytosol)
   Genes: NQO1

44. Dt-Diaphorase: NAD Quinone Oxireductase
   2,3-Dihydro-1H-Indole-5,6-Dione + H+ + Nicotinamide adenine dinucleotide - reduced → Leukoaminochrome + Nicotinamide adenine dinucleotide  (cytosol)
   Genes: NQO1

45. 2, 3-Dihydro-1H-Indole-5, 6-Dione Tautomerization
   2,3-Dihydro-1H-Indole-5,6-Dione ⇌ Dopaminochrome  (cytosol)

46. 2, 3-Dihydro-1H-Indole-5, 6-Dione Glutathione Conjugation
   2,3-Dihydro-1H-Indole-5,6-Dione + Reduced glutathione ⇌ 4-S-Glutathionyl-5,6-Dihydroxyindoline  (cytosol)
   Genes: GSTM2

47. Dopamine-O-Quinone Cysteine Addition
   Dopamine o-quinone + L-Cysteine → 5-S-Cysteinyldopamine  (cytosol)

48. Peroxidase
   Dopamine + Hydrogen peroxide → Dopamine o-quinone + 2 H2O  (cytosol)
   Genes: TPO or PRDX6

49. Tyrosine:dopa oxidase (dopaquinone producing 2), EC 1.14.18.1
   2 3,4-Dihydroxy-L-phenylalanine + O2 → 2 L-dopaquinone + 2 H2O  (cytosol)
   Genes: TYR

50. Dopaquinone isomerase 1
   L-dopaquinone ⇌ 2-Carboxy-2,3-dihydro-5,6-dihydroxyindole + H+  (cytosol)

51. L-dopachrome isomerase 1
   2 2-Carboxy-2,3-dihydro-5,6-dihydroxyindole + O2 → 2 L-Dopachrome + 2 H2O  (cytosol)
   Genes: TYR

52. RE3198
   L-Dopachrome + H+ + Nicotinamide adenine dinucleotide - reduced ⇌ 2-Carboxy-2,3-dihydro-5,6-dihydroxyindole + Nicotinamide adenine dinucleotide  (cytosol)

53. L-Dopachrome Decarboxylation
   L-Dopachrome + H+ → Dopaminochrome + CO2  (cytosol)

54. RE1915C
   L-Cysteine + L-dopaquinone ⇌ 5-S-Cysteinyldopa  (cytosol)

55. Glutathione Transferase
   L-dopaquinone + Reduced glutathione ⇌ 5-S-glutathionyl-L-DOPA  (cytosol)

56. Steryl-Sulfatase
   3'-monoiodo-L-thyronine 4'-O-sulfate + H2O ⇌ 3'-monoiodo-L-thyronine + H+ + Sulfate  (cytosol)

57. Steryl-Sulfatase
   3,3'-diiodo-L-thyronine 4'-O-sulfate + H2O ⇌ 3,3'-diiodo-L-thyronine + H+ + Sulfate  (cytosol)

58. RE0912
   3,3'-diiodo-L-thyronine + 3'-Phosphoadenylyl sulfate → 3,3'-diiodo-L-thyronine 4'-O-sulfate + H+ + Adenosine 3',5'-bisphosphate  (cytosol)
   Genes: SULT4A1 or SULT1A3

59. Steryl-Sulfatase
   3,5-Diiodo-L-Thyronine 4-O-Sulfate + H2O ⇌ 3',5'-diiodo-L-thyronine + H+ + Sulfate  (cytosol)

60. Gamma-Glutamyltransferase
   5-S-glutathionyl-L-DOPA + H2O ⇌ 5-S-Cysteinylglycine Dopa + L-Glutamate  (extracellular space)
   Genes: GGT5

61. Cysteinylglycine Dipeptidase
   5-S-Cysteinylglycine Dopa + H2O → 5-S-Cysteinyldopa + Glycine  (extracellular space)

62. L-Tyrosine oxidase, EC 1.4.3.2
   H2O + O2 + L-Tyrosine → 3-(4-Hydroxyphenyl)pyruvate + Hydrogen peroxide + Ammonium  (cytosol)
   Genes: IL4I1

63. 4 Hydroxyphenylpyruvateoxygen oxidoreductase, EC 1.13.11.27
   3-(4-Hydroxyphenyl)pyruvate + O2 → CO2 + Homogentisate  (cytosol)
   Genes: HPD

64. HMR 4702
   Homogentisate + Nicotinamide adenine dinucleotide phosphate - reduced + O2 → Gentisate aldehyde + CO2 + H2O + Nicotinamide adenine dinucleotide phosphate  (cytosol)

65. Gentisate aldehyde:NAD+ oxidoreductase Tyrosine metabolism EC:1.2.1.29, EC 1.2.3.1
   Gentisate aldehyde + H2O + Nicotinamide adenine dinucleotide ⇌ 2,5-dihydroxybenzoate + 2 H+ + Nicotinamide adenine dinucleotide - reduced  (cytosol)

66. Homogentisateoxygen 1 2 oxidoreductase  decyclizing, EC 1.13.11.5
   Homogentisate + O2 → 4 Maleylacetoacetate + H+  (cytosol)
   Genes: HGD

67. Maleylacetoacetate isomerase, EC 5.2.1.2
   4 Maleylacetoacetate → 4 Fumarylacetoacetate  (cytosol)
   Genes: GSTZ1 or GSTZ1 or GSTZ1

68. Fumarylacetoacetase, EC 3.7.1.2
   4 Fumarylacetoacetate + H2O → Acetoacetate + Fumarate + H+  (cytosol)
   Genes: FAH

69. Alternative Route for Formation of Succinylacetone, from Fumarylacetoacetate
   4 Fumarylacetoacetate + H+ + Nicotinamide adenine dinucleotide - reduced → Nicotinamide adenine dinucleotide + Succinyl-Acetoacetate  (cytosol)

70. Alternative Route for Formation of Succinylacetone, from Succinyl-Acetoacetate
   H+ + Succinyl-Acetoacetate → CO2 + Succinylacetone  (cytosol)

71. Alternative Route for Formation of Succinylacetone, from Maleylacetoacetate
   4 Maleylacetoacetate + H+ + Nicotinamide adenine dinucleotide - reduced → Nicotinamide adenine dinucleotide + Succinyl-Acetoacetate  (cytosol)

72. Formation of Tyraminium
   H+ + Nicotinamide adenine dinucleotide phosphate - reduced + O2 + Phenethylamine → H2O + Nicotinamide adenine dinucleotide phosphate + Tyramine  (cytosol)

73. Tyramine:oxygen oxidoreductase(deaminating)(flavin-containing) (cytosol), EC 1.4.3.4, 1.4.3.22, 1.4.9.2, 1.4.3.21, 1.4.99.4
   H2O + O2 + Tyramine → 4-Hydroxyphenylacetaldehyde + Hydrogen peroxide + Ammonium  (cytosol)
   Genes: MAOA or MAOB

74. 4HOXPACDOX LPAREN NADP RPAREN, EC 1.2.1.5
   4-Hydroxyphenylacetaldehyde + H2O + Nicotinamide adenine dinucleotide phosphate ⇌ 4-Hydroxyphenylacetate + 2 H+ + Nicotinamide adenine dinucleotide phosphate - reduced  (cytosol)
   Genes: ALDH3B2 or ALDH1A3 or ALDH3B1 or ALDH3A1

75. Formation of Dopamine
   H+ + Nicotinamide adenine dinucleotide phosphate - reduced + O2 + Tyramine → Dopamine + H2O + Nicotinamide adenine dinucleotide phosphate  (cytosol)

76. Tyramine Sulfotransferase
   3'-Phosphoadenylyl sulfate + Tyramine → H+ + Adenosine 3',5'-bisphosphate + Tyramine O-sulfate  (cytosol)
   Genes: SULT1A3 or SULT1A3 or SULT1A1 or SULT1A1 or SULT1A1 or SULT1A3 or SULT1A1 or SULT1A1

77. Tyrosine 3-monooxygenase
   O2 + Tetrahydrobiopterin + L-Tyrosine → 3,4-Dihydroxy-L-phenylalanine + Tetrahydrobiopterin-4a-carbinolamine  (cytosol)
   Genes: TH or TH or TH

78. L-Tyrosine carboxy-lyase, EC 4.1.1.25, 4.1.1.28
   H+ + L-Tyrosine → CO2 + Tyramine  (cytosol)
   Genes: DDC

79. Tyrosine transaminase  irreversible  mitochondrial, EC 2.6.1.57, 2.6.1.5, 2.6.1.9, 2.6.1.1
   3-(4-Hydroxyphenyl)pyruvate + L-Glutamate ⇌ 2-Oxoglutarate + L-Tyrosine  (mitochondria)
   Genes: TAT or GOT2

80. Acetylation of Tyrosine
   Acetyl-CoA + L-Tyrosine → N-Acetyl-Tyrosine + Coenzyme A + H+  (mitochondria)

81. Acetylation of 3-Methoxy-Tyrosine
   3-O-methyldopa + Acetyl-CoA → Coenzyme A + H+ + N-Acetylvanilalanine  (mitochondria)

82. Iodide:hydrogen-peroxide oxidoreductase 2, EC 1.11.1.8
   3-Iodo-L-tyrosine + Iodine c → 3,5-Diiodo-L-tyrosine + H+ + I c  (cytosol)
   Genes: TPO or TPO or TPO or TPO or TPO

83. Iodide:hydrogen-peroxide oxidoreductase 3, EC 1.11.1.8
   3,5-Diiodo-L-tyrosine + 3-Iodo-L-tyrosine + Hydrogen peroxide → 2-Aminoacrylate + 2 H2O + Triiodothyronine  (cytosol)
   Genes: TPO or TPO or TPO or TPO or TPO

84. Triiodothyronine Sulfotransferase, EC 2.8.2.1
   3'-Phosphoadenylyl sulfate + Triiodothyronine → H+ + Adenosine 3',5'-bisphosphate + Triiodothyronine sulfate  (cytosol)
   Genes: SULT1A1 or SULT1A1 or SULT1A1 or SULT1A1 or SULT1A1 or SULT1A3

85. Iodide:hydrogen-peroxide oxidoreductase 4, EC 1.11.1.8
   2 3,5-Diiodo-L-tyrosine + Hydrogen peroxide → 2-Aminoacrylate + 2 H2O + L-Thyroxine  (cytosol)
   Genes: TPO or TPO or TPO or TPO or TPO

86. Thyroid peroxidase, EC 1.11.1.8
   Hydrogen peroxide + 2 H+ + 2 I c → 2 H2O + Iodine c  (cytosol)
   Genes: TPO or TPO or TPO or TPO or TPO

87. Iodide:hydrogen-peroxide oxidoreductase, EC 1.11.1.8
   Iodine c + L-Tyrosine → 3-Iodo-L-tyrosine + H+ + I c  (cytosol)
   Genes: TPO or TPO or TPO or TPO or TPO